One subsystem of BiGGr 562_48251, a genome-scale metabolic model of Escherichia coli (genome 562.48251): 365 reactions and 279 genes (part 1 of 3).
The model file names no subsystems; reactions are grouped by the subsystem or pathway that their identifiers have in BiGG, VMH, KEGG or MetaCyc, so a group may be only a fragment of its pathway.

1. sucrose transport via PEP:Pyr  (periplasm)
   phosphonatoenolpyruvate [cytosol] + sucrose [periplasm] => pyruvate [cytosol] + sucrose 6(F)-phosphate(2-) [cytosol]
   Genes: HDIPCFJB_01425 and HDIPCFJB_01427 and HDIPCFJB_01426 and HDIPCFJB_01414

2. pyruvate reversible transport via proton symport (periplasm)
   hydron [periplasm] + pyruvate [periplasm] <=> hydron [cytosol] + pyruvate [cytosol]

3. 2-oxoglutarate reversible transport via symport (periplasm)
   2-oxoglutarate(2-) [periplasm] + hydron [periplasm] <=> 2-oxoglutarate(2-) [cytosol] + hydron [cytosol]
   Genes: HDIPCFJB_01256

4. L-tryptophan reversible transport via proton symport (periplasm)
   hydron [periplasm] + L-tryptophan zwitterion [periplasm] <=> hydron [cytosol] + L-tryptophan zwitterion [cytosol]
   Genes: HDIPCFJB_00582 or HDIPCFJB_04834 or HDIPCFJB_03983

5. L-tyrosine reversible transport via proton symport (periplasm)
   hydron [periplasm] + L-tyrosine [periplasm] <=> hydron [cytosol] + L-tyrosine [cytosol]
   Genes: HDIPCFJB_01959 or HDIPCFJB_03983

6. acetoacetate transport via proton symport  (periplasm)
   acetoacetate [periplasm] + hydron [periplasm] <=> acetoacetate [cytosol] + hydron [cytosol]
   Genes: HDIPCFJB_01603

7. L-arabinose transport via proton symport (periplasm)
   aldehydo-L-arabinose [periplasm] + hydron [periplasm] <=> aldehydo-L-arabinose [cytosol] + hydron [cytosol]
   Genes: HDIPCFJB_01003

8. L-arabinose transport via proton antiport (periplasm)
   aldehydo-L-arabinose [cytosol] + hydron [periplasm] => aldehydo-L-arabinose [periplasm] + hydron [cytosol]
   Genes: HDIPCFJB_02355

9. L-arabinose transport via ABC system (periplasm), EC 3.6.3.17
   aldehydo-L-arabinose [periplasm] + ATP(4-) [cytosol] + water [cytosol] => ADP(3-) [cytosol] + aldehydo-L-arabinose [cytosol] + hydron [cytosol] + hydrogenphosphate [cytosol]
   Genes: HDIPCFJB_01967 and HDIPCFJB_01965 and HDIPCFJB_01966

10. adenine transport via proton symport (reversible) (periplasm)
   adenine [periplasm] + hydron [periplasm] <=> adenine [cytosol] + hydron [cytosol]
   Genes: HDIPCFJB_00062 or HDIPCFJB_04829 or HDIPCFJB_00041

11. allantoin transport in via proton symport (periplasm)
   1-(5-hydroxy-2-oxo-2,3-dihydroimidazol-4-yl)urea [periplasm] + hydron [periplasm] <=> 1-(5-hydroxy-2-oxo-2,3-dihydroimidazol-4-yl)urea [cytosol] + hydron [cytosol]
   Genes: HDIPCFJB_03547

12. L-asparagine reversible transport via proton symport (periplasm)
   L-asparagine [periplasm] + hydron [periplasm] <=> L-asparagine [cytosol] + hydron [cytosol]
   Genes: HDIPCFJB_02447

13. L-fucose transport via proton symport (periplasm)
   alpha-L-fucose [periplasm] + hydron [periplasm] <=> alpha-L-fucose [cytosol] + hydron [cytosol]
   Genes: HDIPCFJB_01044

14. D-galactarte transport via proton symport, reversible (periplasm)
   galactarate(2-) [periplasm] + hydron [periplasm] <=> galactarate(2-) [cytosol] + hydron [cytosol]
   Genes: HDIPCFJB_01056 or HDIPCFJB_00620

15. acetate reversible transport via proton symport (periplasm)
   acetate [periplasm] + hydron [periplasm] <=> acetate [cytosol] + hydron [cytosol]
   Genes: HDIPCFJB_04081

16. 2-dehydro-3-deoxy-D-gluconate transport via proton symport, reversible (periplasm)
   2-dehydro-3-deoxy-D-gluconate [periplasm] + hydron [periplasm] <=> 2-dehydro-3-deoxy-D-gluconate [cytosol] + hydron [cytosol]
   Genes: HDIPCFJB_04633

17. Butyrate transport via proton symport, reversible (periplasm)
   butyrate [periplasm] + hydron [periplasm] <=> butyrate [cytosol] + hydron [cytosol]
   Genes: HDIPCFJB_01603

18. L-carnitine outward transport (H+ antiport)
   (R)-carnitine [periplasm] + hydron [periplasm] <=> (R)-carnitine [cytosol] + hydron [cytosol]
   Genes: HDIPCFJB_04424

19. D-carnitine outward transport (H+ antiport)
   (S)-carnitine [periplasm] + hydron [periplasm] <=> (S)-carnitine [cytosol] + hydron [cytosol]
   Genes: HDIPCFJB_04424

20. L-carnitine/D-carnitine antiporter (periplasm)
   (S)-carnitine [cytosol] + (R)-carnitine [periplasm] => (S)-carnitine [periplasm] + (R)-carnitine [cytosol]
   Genes: HDIPCFJB_04051

21. D-carnitine transport via ABC system (periplasm)
   ATP(4-) [cytosol] + (S)-carnitine [periplasm] + water [cytosol] => ADP(3-) [cytosol] + (S)-carnitine [cytosol] + hydron [cytosol] + hydrogenphosphate [cytosol]
   Genes: HDIPCFJB_01169 and HDIPCFJB_01171 and HDIPCFJB_01170

22. cronobetaine outward transport (H+ antiport)
   (E)-4-(trimethylammonio)but-2-enoate [periplasm] + hydron [periplasm] <=> (E)-4-(trimethylammonio)but-2-enoate [cytosol] + hydron [cytosol]
   Genes: HDIPCFJB_04424

23. phenylacetaldehyde reversible transport via proton symport (periplasm)
   hydron [periplasm] + phenylacetaldehyde [periplasm] <=> hydron [cytosol] + phenylacetaldehyde [cytosol]

24. L-lactate reversible transport via proton symport (periplasm)
   hydron [periplasm] + (S)-lactate [periplasm] <=> hydron [cytosol] + (S)-lactate [cytosol]
   Genes: HDIPCFJB_00112

25. L-idonate transport via proton symport, reversible (periplasm), EC 3.6.3
   hydron [periplasm] + L-idonate [periplasm] <=> hydron [cytosol] + L-idonate [cytosol]
   Genes: HDIPCFJB_04270

26. Indole transport via proton symport, irreversible (periplasm)
   hydron [cytosol] + 3H-indole [cytosol] => hydron [periplasm] + 3H-indole [periplasm]
   Genes: (HDIPCFJB_00484 and HDIPCFJB_00485) and HDIPCFJB_00708

27. succinate transport via proton symport (2 H) (periplasm)
   2 hydron [periplasm] + succinate(2-) [periplasm] => 2 hydron [cytosol] + succinate(2-) [cytosol]
   Genes: HDIPCFJB_00193 or HDIPCFJB_04081

28. L-proline reversible transport via proton symport (periplasm)
   hydron [periplasm] + L-proline [periplasm] <=> hydron [cytosol] + L-proline [cytosol]
   Genes: HDIPCFJB_04424 or HDIPCFJB_03657

29. D-fructuronate transport via proton symport, reversible (periplasm)
   D-fructofuranuronate [periplasm] + hydron [periplasm] <=> D-fructofuranuronate [cytosol] + hydron [cytosol]
   Genes: HDIPCFJB_04190

30. D-glycerate transport via proton symport, reversible (periplasm)
   D-glycerate [periplasm] + hydron [periplasm] <=> D-glycerate [cytosol] + hydron [cytosol]
   Genes: HDIPCFJB_00620 or HDIPCFJB_01056

31. L-glutamate transport via proton symport, reversible (periplasm)
   L-glutamate(1-) [periplasm] + hydron [periplasm] <=> L-glutamate(1-) [cytosol] + hydron [cytosol]
   Genes: HDIPCFJB_04453

32. 4-aminobutyrate/glutamate antiport (periplasm)
   gamma-aminobutyric acid [cytosol] + L-glutamate(1-) [periplasm] <=> gamma-aminobutyric acid [periplasm] + L-glutamate(1-) [cytosol]
   Genes: HDIPCFJB_02402

33. 4-aminobutyrate transport in via proton symport (periplasm)
   gamma-aminobutyric acid [periplasm] + hydron [periplasm] => gamma-aminobutyric acid [cytosol] + hydron [cytosol]
   Genes: HDIPCFJB_01187

34. 3-hydroxycinnamic acid transport via proton symport, reversible (periplasm)
   trans-3-coumarate [periplasm] + hydron [periplasm] <=> trans-3-coumarate [cytosol] + hydron [cytosol]
   Genes: HDIPCFJB_03698

35. L-histidine reversible transport via proton symport (periplasm)
   hydron [periplasm] + L-histidine zwitterion [periplasm] <=> hydron [cytosol] + L-histidine zwitterion [cytosol]
   Genes: HDIPCFJB_03983

36. D-galacturonate transport via proton symport, reversible (periplasm)
   aldehydo-D-galacturonate [periplasm] + hydron [periplasm] <=> aldehydo-D-galacturonate [cytosol] + hydron [cytosol]
   Genes: HDIPCFJB_00650

37. D-gluconate transport via proton symport, reversible (periplasm)
   D-gluconate [periplasm] + hydron [periplasm] <=> D-gluconate [cytosol] + hydron [cytosol]
   Genes: HDIPCFJB_04190 or HDIPCFJB_00327 or HDIPCFJB_00352 or HDIPCFJB_04270

38. D-glucarate transport via proton symport, reversible (periplasm)
   D-glucarate(2-) [periplasm] + hydron [periplasm] <=> D-glucarate(2-) [cytosol] + hydron [cytosol]
   Genes: HDIPCFJB_00620 or HDIPCFJB_01056

39. 3-phenylpropionate transport via proton symport, reversible (periplasm)
   hydron [periplasm] + 3-phenylpropionate [periplasm] <=> hydron [cytosol] + 3-phenylpropionate [cytosol]
   Genes: HDIPCFJB_01309

40. D-glucuronate transport via proton symport, reversible (periplasm)
   D-glucopyranuronate [periplasm] + hydron [periplasm] <=> D-glucopyranuronate [cytosol] + hydron [cytosol]
   Genes: HDIPCFJB_04633 or HDIPCFJB_00650

41. glycolate transport via proton symport, reversible (periplasm)
   glycolate [periplasm] + hydron [periplasm] <=> glycolate [cytosol] + hydron [cytosol]
   Genes: HDIPCFJB_00112

42. 3-(3-hydroxyphenyl)propionate transport via proton symport, reversible (periplasm)
   3-(3-hydroxyphenyl)propanoate [periplasm] + hydron [periplasm] <=> 3-(3-hydroxyphenyl)propanoate [cytosol] + hydron [cytosol]
   Genes: HDIPCFJB_03698

43. hexanoate transport via proton symport, reversible (periplasm)
   hydron [periplasm] + hexanoate [periplasm] <=> hydron [cytosol] + hexanoate [cytosol]
   Genes: HDIPCFJB_01603

44. D-lactate transport via proton symport (periplasm)
   hydron [periplasm] + (R)-lactate [periplasm] <=> hydron [cytosol] + (R)-lactate [cytosol]
   Genes: HDIPCFJB_00112

45. L-phenylalanine reversible transport via proton symport (periplasm)
   hydron [periplasm] + L-phenylalanine zwitterion [periplasm] <=> hydron [cytosol] + L-phenylalanine zwitterion [cytosol]
   Genes: HDIPCFJB_03436 or HDIPCFJB_03983

46. 5-Dehydro-D-gluconate transport via proton symport, reversible (periplasm)
   5-dehydro-D-gluconate [periplasm] + hydron [periplasm] <=> 5-dehydro-D-gluconate [cytosol] + hydron [cytosol]
   Genes: HDIPCFJB_04270

47. 5-Methylthio-D-ribose transport via proton symport (periplasm)
   S-methyl-5-thio-D-ribofuranose [cytosol] + hydron [cytosol] => S-methyl-5-thio-D-ribofuranose [periplasm] + hydron [periplasm]

48. thymidine transport in via proton symport (periplasm)
   hydron [periplasm] + thymidine [periplasm] => hydron [cytosol] + thymidine [cytosol]
   Genes: HDIPCFJB_00853 or HDIPCFJB_01446

49. 3-hydroxypropionate transport via proton symport (periplasm)
   3-hydroxypropionate [cytosol] + hydron [cytosol] => 3-hydroxypropionate [periplasm] + hydron [periplasm]

50. L-xylulose transport in via proton symport (periplasm)
   hydron [periplasm] + L-xylulose [periplasm] => hydron [cytosol] + L-xylulose [cytosol]
   Genes: HDIPCFJB_00138 and HDIPCFJB_00137 and HDIPCFJB_00136

51. p-aminobenzoyl glutamate:H+ symporter
   N-(4-aminobenzoyl)-L-glutamate [periplasm] + hydron [periplasm] <=> N-(4-aminobenzoyl)-L-glutamate [cytosol] + hydron [cytosol]
   Genes: HDIPCFJB_02516

52. thymidine transport in via proton symport (periplasm)
   hydron [periplasm] + thymidine [periplasm] <=> hydron [cytosol] + thymidine [cytosol]
   Genes: GAP

53. Xanthosine transport via proton symport (periplasm)
   hydron [periplasm] + xanthosine [periplasm] <=> hydron [cytosol] + xanthosine [cytosol]
   Genes: GAP

54. adenosine transport in via proton symport (periplasm)
   adenosine [periplasm] + hydron [periplasm] <=> adenosine [cytosol] + hydron [cytosol]
   Genes: GAP

55. cytidine transport in via proton symport (periplasm)
   cytidine [periplasm] + hydron [periplasm] <=> cytidine [cytosol] + hydron [cytosol]
   Genes: GAP

56. N-acetylneuraminate proton symport (periplasm)
   N-acetyl-beta-neuraminate [periplasm] + hydron [periplasm] => N-acetyl-beta-neuraminate [cytosol] + hydron [cytosol]
   Genes: HDIPCFJB_00525

57. adenosine transport in via proton symport (periplasm)
   adenosine [periplasm] + hydron [periplasm] => adenosine [cytosol] + hydron [cytosol]
   Genes: HDIPCFJB_00853 or HDIPCFJB_01446

58. L-aspartate transport in via proton symport (periplasm)
   L-aspartate(1-) [periplasm] + hydron [periplasm] => L-aspartate(1-) [cytosol] + hydron [cytosol]
   Genes: HDIPCFJB_04453

59. succinate:aspartate antiporter (periplasm)
   L-aspartate(1-) [periplasm] + succinate(2-) [cytosol] <=> L-aspartate(1-) [cytosol] + succinate(2-) [periplasm]
   Genes: HDIPCFJB_04395 or HDIPCFJB_04411 or HDIPCFJB_03388

60. L-aspartate uptake via facillitated diffusion
   L-aspartate(1-) [periplasm] <=> L-aspartate(1-) [cytosol]
   Genes: HDIPCFJB_02640

61. succinate:fumarate antiporter (periplasm)
   fumarate(2-) [periplasm] + succinate(2-) [cytosol] <=> fumarate(2-) [cytosol] + succinate(2-) [periplasm]
   Genes: HDIPCFJB_04411 or HDIPCFJB_03388 or HDIPCFJB_04395

62. fumarate transport via diffusion in (periplasm)
   fumarate(2-) [periplasm] <=> fumarate(2-) [cytosol]
   Genes: HDIPCFJB_02640

63. Tartrate/succinate antiporter (periplasm)
   succinate(2-) [cytosol] + L-tartrate(2-) [periplasm] <=> succinate(2-) [periplasm] + L-tartrate(2-) [cytosol]
   Genes: HDIPCFJB_00680

64. Succintate transport via proton symport (3 H) (periplasm)
   3 hydron [periplasm] + succinate(2-) [periplasm] => 3 hydron [cytosol] + succinate(2-) [cytosol]
   Genes: HDIPCFJB_04411 or HDIPCFJB_04395

65. Citrate transport via succinate antiport (periplasm)
   citrate(3-) [periplasm] + succinate(2-) [cytosol] => citrate(3-) [cytosol] + succinate(2-) [periplasm]
   Genes: HDIPCFJB_03397

66. citrate transport out via proton antiport (periplasm)
   citrate(3-) [cytosol] + hydron [periplasm] => citrate(3-) [periplasm] + hydron [cytosol]

67. succinate:malate antiporter (periplasm)
   (S)-malate(2-) [periplasm] + succinate(2-) [cytosol] <=> (S)-malate(2-) [cytosol] + succinate(2-) [periplasm]
   Genes: HDIPCFJB_04395 or HDIPCFJB_04411 or HDIPCFJB_03388

68. L-malate transport out via proton antiport (periplasm)
   hydron [periplasm] + (S)-malate(2-) [cytosol] => hydron [cytosol] + (S)-malate(2-) [periplasm]

69. Malate transport via proton symport (2 H) (periplasm)
   2 hydron [periplasm] + (S)-malate(2-) [periplasm] => 2 hydron [cytosol] + (S)-malate(2-) [cytosol]
   Genes: HDIPCFJB_00193

70. Malate transport via proton symport (3 H) (periplasm)
   3 hydron [periplasm] + (S)-malate(2-) [periplasm] => 3 hydron [cytosol] + (S)-malate(2-) [cytosol]
   Genes: HDIPCFJB_04411 or HDIPCFJB_04395

71. succinate:D-tartrate antiporter (periplasm)
   succinate(2-) [cytosol] + D-tartrate(2-) [periplasm] <=> succinate(2-) [periplasm] + D-tartrate(2-) [cytosol]
   Genes: HDIPCFJB_04411

72. succinate transport via diffusion in (periplasm)
   succinate(2-) [periplasm] <=> succinate(2-) [cytosol]
   Genes: HDIPCFJB_02640

73. Aspartate transport via proton symport (2 H) (periplasm)
   L-aspartate(1-) [periplasm] + 2 hydron [periplasm] => L-aspartate(1-) [cytosol] + 2 hydron [cytosol]
   Genes: HDIPCFJB_00193

74. L-asparate transport via proton symport (3 H) (periplasm)
   L-aspartate(1-) [periplasm] + 3 hydron [periplasm] => L-aspartate(1-) [cytosol] + 3 hydron [cytosol]
   Genes: HDIPCFJB_04395 or HDIPCFJB_04411

75. deoxyguanosine transport in via proton symport (periplasm)
   2'-deoxyguanosine [periplasm] + hydron [periplasm] => 2'-deoxyguanosine [cytosol] + hydron [cytosol]
   Genes: HDIPCFJB_00853

76. deoxyinosine transport in via proton symport (periplasm)
   2'-deoxyinosine [periplasm] + hydron [periplasm] => 2'-deoxyinosine [cytosol] + hydron [cytosol]
   Genes: HDIPCFJB_00853

77. deoxyuridine transport in via proton symport (periplasm)
   2'-deoxyuridine [periplasm] + hydron [periplasm] => 2'-deoxyuridine [cytosol] + hydron [cytosol]
   Genes: HDIPCFJB_01446 or HDIPCFJB_00853

78. D-galactose transport in via proton symport (periplasm)
   alpha-D-galactose [periplasm] + hydron [periplasm] => alpha-D-galactose [cytosol] + hydron [cytosol]
   Genes: HDIPCFJB_00877

79. Fumarate transport via proton symport (2 H) (periplasm)
   fumarate(2-) [periplasm] + 2 hydron [periplasm] => fumarate(2-) [cytosol] + 2 hydron [cytosol]
   Genes: HDIPCFJB_00193

80. Fumarate transport via proton symport (3 H) (periplasm)
   fumarate(2-) [periplasm] + 3 hydron [periplasm] => fumarate(2-) [cytosol] + 3 hydron [cytosol]
   Genes: HDIPCFJB_04395 or HDIPCFJB_04411 or HDIPCFJB_03388

81. cytosine transport in via proton symport (periplasm)
   cytosine [periplasm] + hydron [periplasm] => cytosine [cytosol] + hydron [cytosol]
   Genes: HDIPCFJB_03715

82. Cyanate transport via proton symport (periplasm)
   cyanate [periplasm] + hydron [periplasm] => cyanate [cytosol] + hydron [cytosol]
   Genes: HDIPCFJB_03710

83. cytidine transport in via proton symport (periplasm)
   cytidine [periplasm] + hydron [periplasm] => cytidine [cytosol] + hydron [cytosol]
   Genes: HDIPCFJB_01446 or HDIPCFJB_00853

84. deoxyadenosine transport in via proton symport (periplasm)
   2'-deoxyadenosine [periplasm] + hydron [periplasm] => 2'-deoxyadenosine [cytosol] + hydron [cytosol]
   Genes: HDIPCFJB_01446 or HDIPCFJB_00853

85. deoxycytidine transport in via proton symport (periplasm)
   2'-deoxycytidine [periplasm] + hydron [periplasm] => 2'-deoxycytidine [cytosol] + hydron [cytosol]
   Genes: HDIPCFJB_01446 or HDIPCFJB_00853

86. Lysine/Cadaverine antiporter (periplasm)
   cadaverine(2+) [cytosol] + hydron [periplasm] + L-lysinium(1+) [periplasm] => cadaverine(2+) [periplasm] + hydron [cytosol] + L-lysinium(1+) [cytosol]
   Genes: HDIPCFJB_04401

87. L-lysine transport out via proton antiport (cytoplasm to periplasm)
   hydron [periplasm] + L-lysinium(1+) [cytosol] => hydron [cytosol] + L-lysinium(1+) [periplasm]
   Genes: HDIPCFJB_00903 or HDIPCFJB_03075

88. L-lysine transport via ABC system (periplasm), EC 3.6.3.21
   ATP(4-) [cytosol] + water [cytosol] + L-lysinium(1+) [periplasm] => ADP(3-) [cytosol] + hydron [cytosol] + L-lysinium(1+) [cytosol] + hydrogenphosphate [cytosol]
   Genes: HDIPCFJB_01517 and HDIPCFJB_01519 and HDIPCFJB_01515 and HDIPCFJB_01518

89. L-lysine transport in via proton symport (periplasm)
   hydron [periplasm] + L-lysinium(1+) [periplasm] => hydron [cytosol] + L-lysinium(1+) [cytosol]
   Genes: HDIPCFJB_01670

90. enterochelin transport (secretion)
   enterobactin [cytosol] + hydron [periplasm] => enterobactin [periplasm] + hydron [cytosol]
   Genes: HDIPCFJB_03418

91. putrescine transport in via proton symport
   hydron [periplasm] + 1,4-butanediammonium [periplasm] => hydron [cytosol] + 1,4-butanediammonium [cytosol]
   Genes: HDIPCFJB_02544 or HDIPCFJB_01804

92. putrescine/ornithine antiporter (periplasm)
   L-ornithinium(1+) [cytosol] + 1,4-butanediammonium [periplasm] <=> L-ornithinium(1+) [periplasm] + 1,4-butanediammonium [cytosol]
   Genes: GAP

93. ornithine transport via ABC system (periplasm), EC 3.6.3.21
   ATP(4-) [cytosol] + water [cytosol] + L-ornithinium(1+) [periplasm] => ADP(3-) [cytosol] + hydron [cytosol] + L-ornithinium(1+) [cytosol] + hydrogenphosphate [cytosol]
   Genes: HDIPCFJB_01518 and HDIPCFJB_01517 and HDIPCFJB_01519 and HDIPCFJB_01515

94. arginine/ornithine antiporter (periplasm)
   L-argininium(1+) [periplasm] + L-ornithinium(1+) [cytosol] <=> L-argininium(1+) [cytosol] + L-ornithinium(1+) [periplasm]
   Genes: HDIPCFJB_02261

95. Arginine/agmatine antiport (periplasm)
   agmatinium(2+) [cytosol] + L-argininium(1+) [periplasm] <=> agmatinium(2+) [periplasm] + L-argininium(1+) [cytosol]
   Genes: HDIPCFJB_04419

96. L-arginine transport out via proton antiport (cytoplasm to periplasm)
   L-argininium(1+) [cytosol] + hydron [periplasm] => L-argininium(1+) [periplasm] + hydron [cytosol]
   Genes: HDIPCFJB_00903

97. L-arginine transport via ABC system (periplasm), EC 3.6.3.21
   L-argininium(1+) [periplasm] + ATP(4-) [cytosol] + water [cytosol] => ADP(3-) [cytosol] + L-argininium(1+) [cytosol] + hydron [cytosol] + hydrogenphosphate [cytosol]
   Genes: (HDIPCFJB_01517 and HDIPCFJB_01519 and HDIPCFJB_01515 and HDIPCFJB_01518) or (HDIPCFJB_03086 and HDIPCFJB_03090 and HDIPCFJB_03087 and HDIPCFJB_03088 and HDIPCFJB_03089)

98. Lipoate transport via proton symport (periplasm)
   hydron [periplasm] + (R)-lipoic acid [periplasm] => hydron [cytosol] + (R)-lipoic acid [cytosol]

99. shikimate transport in via proton symport (periplasm)
   hydron [periplasm] + shikimate [periplasm] => hydron [cytosol] + shikimate [cytosol]
   Genes: HDIPCFJB_01889

100. melibiose transport in via symport (periplasm)
   hydron [periplasm] + melibiose [periplasm] => hydron [cytosol] + melibiose [cytosol]
   Genes: HDIPCFJB_04414 or HDIPCFJB_03708

101. melibiose transport in via antiport (periplasm)
   hydron [periplasm] + melibiose [cytosol] => hydron [cytosol] + melibiose [periplasm]
   Genes: HDIPCFJB_02355

102. L-rhamnose transport via proton symport (periplasm)
   hydron [periplasm] + L-rhamnopyranose [periplasm] => hydron [cytosol] + L-rhamnopyranose [cytosol]
   Genes: HDIPCFJB_04635

103. inosine transport in via proton symport (periplasm)
   hydron [periplasm] + inosine [periplasm] => hydron [cytosol] + inosine [cytosol]
   Genes: HDIPCFJB_00853 or HDIPCFJB_01446

104. inosine transport out via proton antiport (perisplasm)
   hydron [periplasm] + inosine [cytosol] => hydron [cytosol] + inosine [periplasm]
   Genes: HDIPCFJB_00045

105. L-Lyxose transport via proton symport (periplasm)
   hydron [periplasm] + L-lyxopyranose [periplasm] => hydron [cytosol] + L-lyxopyranose [cytosol]
   Genes: HDIPCFJB_04635

106. Lactose transport via proton aniport (periplasm)
   hydron [periplasm] + lactose [cytosol] => hydron [cytosol] + lactose [periplasm]
   Genes: HDIPCFJB_02355 or HDIPCFJB_01656

107. Lactose transport via proton symport (periplasm)
   hydron [periplasm] + lactose [periplasm] => hydron [cytosol] + lactose [cytosol]
   Genes: HDIPCFJB_03708

108. D-glucose transport in via proton symport (periplasm)
   D-glucopyranose [periplasm] + hydron [periplasm] => D-glucopyranose [cytosol] + hydron [cytosol]
   Genes: HDIPCFJB_00877

109. xanthine transport in via proton symport (periplasm)
   hydron [periplasm] + 7H-xanthine [periplasm] => hydron [cytosol] + 7H-xanthine [cytosol]
   Genes: HDIPCFJB_00945 or HDIPCFJB_00062 or HDIPCFJB_00940

110. xanthine reversible transport (periplasm)
   7H-xanthine [periplasm] <=> 7H-xanthine [cytosol]

111. guanine transport in via proton symport (periplasm)
   guanine [periplasm] + hydron [periplasm] => guanine [cytosol] + hydron [cytosol]
   Genes: HDIPCFJB_00062

112. Guanine transport via diffusion (periplasm)
   guanine [periplasm] <=> guanine [cytosol]
   Genes: HDIPCFJB_00943 or HDIPCFJB_04466

113. formate transport via proton symport (uptake only, periplasm)
   formate [periplasm] + hydron [periplasm] => formate [cytosol] + hydron [cytosol]
   Genes: HDIPCFJB_03047 or HDIPCFJB_01359

114. formate transport via diffusion (cytoplasm to periplasm)
   formate [cytosol] => formate [periplasm]
   Genes: HDIPCFJB_03047 or HDIPCFJB_01359

115. manganese (Mn+2) transport in via proton symport (periplasm)
   hydron [periplasm] + manganese(2+) [periplasm] => hydron [cytosol] + manganese(2+) [cytosol]
   Genes: HDIPCFJB_01447

116. manganese transport in via permease (no H+)
   manganese(2+) [cytosol] => manganese(2+) [periplasm]
   Genes: HDIPCFJB_02043

117. L-homoserineserine efflux via proton symport
   hydron [periplasm] + L-homoserine [cytosol] => hydron [cytosol] + L-homoserine [periplasm]
   Genes: HDIPCFJB_03145 or HDIPCFJB_04723

118. uracil transport in via proton symport (periplasm)
   hydron [periplasm] + uracil [periplasm] => hydron [cytosol] + uracil [cytosol]
   Genes: HDIPCFJB_01354 or HDIPCFJB_02951

119. uracil export via facillitated diffusion (periplasm)
   uracil [cytosol] => uracil [periplasm]

120. guanosine transport in via proton symport (periplasm)
   guanosine [periplasm] + hydron [periplasm] => guanosine [cytosol] + hydron [cytosol]
   Genes: HDIPCFJB_00853

121. guanosine transport out via proton antiport (periplasm)
   guanosine [cytosol] + hydron [periplasm] => guanosine [periplasm] + hydron [cytosol]
   Genes: HDIPCFJB_00045

122. 2,3-diaminopropionate transport in via proton symport
   2,3-diaminopropionate [periplasm] + hydron [periplasm] => 2,3-diaminopropionate [cytosol] + hydron [cytosol]

123. Glycine betaine transport via proton symport (periplasm)
   glycine betaine [periplasm] + hydron [periplasm] => glycine betaine [cytosol] + hydron [cytosol]
   Genes: HDIPCFJB_02064 or HDIPCFJB_04424

124. Glycine betaine transport via proton antiport (periplasm)
   glycine betaine [cytosol] + hydron [periplasm] => glycine betaine [periplasm] + hydron [cytosol]
   Genes: GAP

125. Glycine betaine transport via ABC system (periplasm)
   ATP(4-) [cytosol] + glycine betaine [periplasm] + water [cytosol] => ADP(3-) [cytosol] + glycine betaine [cytosol] + hydron [cytosol] + hydrogenphosphate [cytosol]
   Genes: (HDIPCFJB_01694 and HDIPCFJB_01696 and HDIPCFJB_01695 and HDIPCFJB_01697) or (HDIPCFJB_01171 and HDIPCFJB_01169 and HDIPCFJB_01170)

126. D-galactonate transport via proton symport (periplasm)
   D-galactonate [periplasm] + hydron [periplasm] => D-galactonate [cytosol] + hydron [cytosol]
   Genes: HDIPCFJB_00012

127. D-serine transport in via proton symport (periplasm)
   hydron [periplasm] + D-serine [periplasm] => hydron [cytosol] + D-serine [cytosol]
   Genes: HDIPCFJB_04324

128. L-threonine efflux transport via proton antiport (periplasm)
   hydron [periplasm] + L-threonine zwitterion [cytosol] => hydron [cytosol] + L-threonine zwitterion [periplasm]
   Genes: HDIPCFJB_03145 or HDIPCFJB_04724

129. L-threonine transport via ABC system (periplasm)
   ATP(4-) [cytosol] + water [cytosol] + L-threonine zwitterion [periplasm] => ADP(3-) [cytosol] + hydron [cytosol] + hydrogenphosphate [cytosol] + L-threonine zwitterion [cytosol]
   Genes: HDIPCFJB_00309 and HDIPCFJB_00310 and HDIPCFJB_00305 and HDIPCFJB_00308 and HDIPCFJB_00311

130. L-threonine  via sodium symport (periplasm)
   sodium(1+) [periplasm] + L-threonine zwitterion [periplasm] => sodium(1+) [cytosol] + L-threonine zwitterion [cytosol]
   Genes: HDIPCFJB_00654

131. L-threonine reversible transport via proton symport (periplasm)
   hydron [periplasm] + L-threonine zwitterion [periplasm] => hydron [cytosol] + L-threonine zwitterion [cytosol]
   Genes: HDIPCFJB_00629

132. Orotate transport via proton symport (2 H) (periplasm)
   2 hydron [periplasm] + orotate [periplasm] => 2 hydron [cytosol] + orotate [cytosol]
   Genes: HDIPCFJB_00193

133. D-Malate transport via proton symport (2 H) (periplasm)
   2 hydron [periplasm] + (R)-malate(2-) [periplasm] => 2 hydron [cytosol] + (R)-malate(2-) [cytosol]
   Genes: HDIPCFJB_00193

134. choline transport via proton symport (periplasm)
   choline [periplasm] + hydron [periplasm] => choline [cytosol] + hydron [cytosol]
   Genes: HDIPCFJB_03741 or HDIPCFJB_02064

135. choline transport via proton antiport (periplasm)
   choline [cytosol] + hydron [periplasm] => choline [periplasm] + hydron [cytosol]
   Genes: GAP

136. choline transport via ABC system (periplasm)
   ATP(4-) [cytosol] + choline [periplasm] + water [cytosol] => ADP(3-) [cytosol] + choline [cytosol] + hydron [cytosol] + hydrogenphosphate [cytosol]
   Genes: HDIPCFJB_01696 and HDIPCFJB_01697 and HDIPCFJB_01694 and HDIPCFJB_01695

137. L-phenylalanine transport out (periplasm)
   L-phenylalanine zwitterion [cytosol] => L-phenylalanine zwitterion [periplasm]
   Genes: HDIPCFJB_02424

138. L-tyrosine transport out (periplasm)
   L-tyrosine [cytosol] => L-tyrosine [periplasm]
   Genes: HDIPCFJB_02424

139. L-tryptophan transport out (periplasm)
   L-tryptophan zwitterion [cytosol] => L-tryptophan zwitterion [periplasm]
   Genes: HDIPCFJB_02424

140. taurine transport via ABC system (periplasm), EC 3.6.3.36
   ATP(4-) [cytosol] + water [cytosol] + taurine [periplasm] => ADP(3-) [cytosol] + hydron [cytosol] + hydrogenphosphate [cytosol] + taurine [cytosol]
   Genes: HDIPCFJB_03690 and HDIPCFJB_03688 and HDIPCFJB_03689

141. NMN transport via NMN glycohydrolase (periplasm), EC 3.2.2.14
   water [cytosol] + NMN(-) [periplasm] => hydron [cytosol] + nicotinamide [cytosol] + D-ribofuranose 5-phosphate(2-) [cytosol]

Subsystem: Transport, Inner Membrane